Glutamate metabolism in an organism or community that the file does not name
Subsystem of SRR9220687.asm1 (Gibbons-Lab/2021_microbiome_course_data), a genome-scale metabolic model of an organism or community that the file does not name. It holds 7 reactions and 13 genes.
The model file names no subsystems; reactions are grouped by the subsystem or pathway that their identifiers have in BiGG, VMH, KEGG or MetaCyc, so a group may be only a fragment of its pathway.

reaction | equation | compartment | EC | gene rule | PMID
UDP N acetylglucosamine diphosphorylase | N-Acetyl-D-glucosamine 1-phosphate + H+ + UTP ⇌ Diphosphate + UDP-N-acetyl-D-galactosamine | cytosol | 2.7.7.23 | k141_12_357 | -
Glutamine synthetase | ATP + L-Glutamate + Ammonium → ADP + L-Glutamine + H+ + Phosphate | cytosol | 6.3.1.2 | k141_12_530 or k141_14_155 | -
Glutaminase | L-Glutamine + H2O → L-Glutamate + Ammonium | cytosol | 1.4.1.13, 1.4.7.1, 3.5.1.2, 3.5.1.38, 4.3.3.6, 6.3.4.2, 6.3.5.2, 6.3.5.4, 6.3.5.5 | k141_12_250 or k141_12_322 or k141_12_79 or k141_12_80 or (k141_17_72 and k141_17_73) | -
Glutamate dehydrogenase  NAD | L-Glutamate + H2O + NAD+ ⇌ 2-Oxoglutarate + H+ + NADH + Ammonium | cytosol | 1.4.1.2, 1.4.1.3, 1.4.1.4 | k141_21_32 | -
Glutamate dehydrogenase (NADP) | L-Glutamate + H2O + NADP+ ⇌ 2-Oxoglutarate + H+ + NADPH + Ammonium | cytosol | 1.4.1.13, 1.4.1.3, 1.4.1.4 | k141_21_32 or (k141_12_321 and k141_21_70) | -
Glutamate synthase  NADH2 | 2-Oxoglutarate + L-Glutamine + H+ + NADH → 2 L-Glutamate + NAD+ | cytosol | 1.4.1.14 | k141_12_321 or k141_12_322 or k141_7_19 or (k141_12_321 and k141_12_322) | -
Glutamate synthase (NADPH) | 2-Oxoglutarate + L-Glutamine + H+ + NADPH → 2 L-Glutamate + NADP+ | cytosol | 1.4.1.13 | k141_12_321 or k141_12_322 or k141_7_19 or (k141_12_321 and k141_12_322) or (k141_12_321 and k141_21_70) | -